Inositol phosphate metabolism in Pseudomonas putida B001
Subsystem of AGORA2 Pseudomonas putida B001, a genome-scale metabolic model of Pseudomonas putida B001, version 2.01. It holds 3 reactions and 1 gene.
Reactions are grouped by the subsystem they have in other AGORA2 strains.

- H2O + 1D-myo-inositol 1-phosphate(2-) => myo-inositol + phosphate in the cytoplasm. Myo-Inositol 1-Phosphatase (EC 3.1.3.25), encoded by PPB1_RS17620.
- H2O + 1D-myo-inositol 3-phosphate(2-) => myo-inositol + phosphate in the cytoplasm. Myo-Inositol 3-Phosphatase (EC 3.1.3.25), encoded by PPB1_RS17620.
- H2O + 1D-myo-inositol 4-phosphate(2-) => myo-inositol + phosphate in the cytoplasm. Myo-Inositol 4-Phosphatase (EC 3.1.3.25), encoded by PPB1_RS17620.